I46 (AGStecher/OMM12-Resource): ethylene glycol biosynthesis (engineered)
Organism: [Clostridium] innocuum
5 reactions and 6 genes.

1. Ethanol:NADP+ oxidoreductase, EC 1.1.1.2
   NADP + Ethanol ⇌ H+ + NADPH + Acetaldehyde  (cytosol)
   Genes: QQR25932_1 or QQR27501_1 or QQR27619_1 or QQR27739_1 or QQR27803_1

2. Glycerol:NADP+ oxidoreductase, EC 1.1.1.2
   NADP + Glycerol ⇌ H+ + NADPH + D-Glyceraldehyde  (cytosol)
   Genes: QQR25932_1 or QQR27501_1 or QQR27619_1 or QQR27739_1 or QQR27803_1

3. D-Xylonate hydro-lyase, EC 4.2.1.82
   D-Xylonate → H2O + 2-Dehydro-3-deoxy-D-xylonate  (cytosol)
   Genes: QQR26760_1

4. indole-3-ethanol:NADP+ oxidoreductase, EC 1.1.1.2
   NADP + Tryptophol ⇌ H+ + NADPH + Indoleacetaldehyde  (cytosol)
   Genes: QQR25932_1 or QQR27501_1 or QQR27619_1 or QQR27739_1 or QQR27803_1

5. 6-Hydroxyhexanoate:NADP+ oxidoreductase, EC 1.1.1.2
   NADP + 6-Hydroxyhexanoate ⇌ H+ + NADPH + 6-Oxohexanoate  (cytosol)
   Genes: QQR25932_1 or QQR27501_1 or QQR27619_1 or QQR27739_1 or QQR27803_1